Taurine and hypotaurine metabolism in Klebsiella pneumoniae 646 1568
Subsystem of AGORA2 Klebsiella pneumoniae 646 1568, a genome-scale metabolic model of Klebsiella pneumoniae 646 1568, version 2.01. It holds 3 reactions and 7 genes.
Reactions are grouped by the subsystem they have in other AGORA2 strains.

- L-cysteate(1-) + H+ => CO2 + Taurine in the cytoplasm. 3-Sulfoalanine Carboxy-Lyase (EC 4.1.1.15, 4.1.1.29), encoded by WP_002916576.1.
- L-arginine + Taurine <=> Ornithine + Taurocyamine in the cytoplasm. L-arginine:taurine amidinotransferase, encoded by J054_RS14155 or WP_002913732.1 or J054_RS25025 or WP_002887897.1 or J054_RS16215.
- H2O + Hypotaurine + NAD+ <=> H+ + NADH + Taurine in the cytoplasm. Hypotaurine:NAD+ Oxidoreductase, encoded by WP_002921271.1.